Phosphatidylethanolamine Biosynthesis PE(20:4(8Z,11Z,14Z,17Z)/18:1(9Z)) (PW133194)

Organism: Mus musculus
Category: Metabolic
Propagated by homology from PW016456

Summary
Phosphatidylethanolamines (PE) are a class of phospholipids that incorporate a phosphoric acid headgroup into a diacylglycerol backbone. They are the second most abundant phospholipid in eukaryotic cell membranes, and contrary to phosphatidylcholine, it is concentrated with phosphatidylserine in the cell membrane's inner leaflet. In Homo sapiens, there exist two phosphatidylethanolamine biosynthesis pathways. In the visualization, all enzymes that are dark green in colour are membrane-localized. The first pathway synthesizes phosphatidylethanolamine from ethanolamine via the Kennedy pathway. First, the cytosol-localized enzyme choline/ethanolamine kinase catalyzes the conversion of choline into phosphocholine. Second, choline-phosphate cytidylyltransferase, localized to the endoplasmic reticulum membrane, catalyzes the conversion of phosphocholine to CDP-choline. Last, choline/ethanolaminephosphotransferase catalyzes phosphatidylcholine biosynthesis from CDP-choline. It requires either magnesium or manganese ions as cofactors. Phosphatidylethanolamine is also synthesized from phosphatidylserine at the mitochondrial inner membrane by phosphatidylserine decarboxylase. Phosphatidylserine, itself, is synthesized using a base-exchange reaction with phosphatidylcholine. This reaction is catalyzed by phosphatidylserine synthase which is located in the endoplasmic reticulum membrane.

Reactions among these elements
1. Ethanolamine + Adenosine triphosphate => O-Phosphoethanolamine + Adenosine diphosphate + Hydrogen Ion; catalysed by Choline/ethanolamine kinase (Chka)
2. Cytidine triphosphate + O-Phosphoethanolamine => Pyrophosphate + CDP-ethanolamine; catalysed by Ethanolamine-phosphate cytidylyltransferase (Pcyt2)
3. CDP-ethanolamine + DG(20:4(8Z,11Z,14Z,17Z)/18:1(9Z)/0:0) => Cytidine monophosphate + PE(20:4(8Z,11Z,14Z,17Z)/18:1(9Z)); catalysed by Choline/ethanolaminephosphotransferase
4. PC(20:4(8Z,11Z,14Z,17Z)/18:1(9Z)) + L-Serine => Choline + PS(20:4(8Z,11Z,14Z,17Z)/18:1(9Z)); catalysed by Phosphatidylserine synthase
5. PS(20:4(8Z,11Z,14Z,17Z)/18:1(9Z)) => PE(20:4(8Z,11Z,14Z,17Z)/18:1(9Z)) + Carbon dioxide; catalysed by Phosphatidylserine decarboxylase

Proteins
Ethanolamine-phosphate cytidylyltransferase (Pcyt2, Q922E4)

Metabolites
Adenosine diphosphate; Adenosine triphosphate; Carbon dioxide; CDP-ethanolamine; Choline; Cytidine monophosphate; Cytidine triphosphate; DG(20:4(8Z,11Z,14Z,17Z)/18:1(9Z)/0:0); Ethanolamine; Hydrogen Ion; L-Serine; O-Phosphoethanolamine; PC(20:4(8Z,11Z,14Z,17Z)/18:1(9Z)); PE(20:4(8Z,11Z,14Z,17Z)/18:1(9Z)); Phosphatidylcholine; PS(20:4(8Z,11Z,14Z,17Z)/18:1(9Z)); Pyrophosphate